Path2Models BMID000000140787: Carbon fixation pathways in prokaryotes
Organism: Dyadobacter fermentans (strain ATCC 700827 / DSM 18053 / NS114)
28 reactions and 49 genes.
The model assigns no subsystems; reactions are grouped by the KEGG pathway of their KEGG reaction, so a group may be only a fragment of its pathway. Arrows are two-way because the pipeline did not curate directions.

- ADP + phosphate + succinyl-CoA(5-) <=> CoA + succinate(2-) + ATP in the intracellular. Succinate:CoA ligase (ADP-forming) (EC 6.2.1.4, 6.2.1.5), encoded by Dfer_2736 or Dfer_2911.
- H(+) + succinate(2-) + FAD <=> H(+) + FADH2 + fumarate(2-) in the intracellular. Succinate:(acceptor) oxidoreductase (EC 1.3.5.1, 1.3.99.1), encoded by Dfer_3969 or Dfer_3970 or Dfer_3971.
- H2O + fumarate(2-) <=> (S)-malate in the intracellular. (S)-malate hydro-lyase (fumarate-forming) (EC 4.2.1.2), encoded by Dfer_2816 or MetaCyc_GI24_2824_MONOMER.
- H(+) + NADH(2-) + oxaloacetate <=> NAD(+) + (S)-malate in the intracellular. (S)-malate:NAD+ oxidoreductase (EC 1.1.1.299, 1.1.1.37, 1.1.1.38), encoded by Dfer_4459 or MetaCyc_GI24_4480_MONOMER.
- succinyl-CoA(5-) + (S)-malate <=> (S)-malyl-CoA + succinate(2-) in the intracellular. succinyl-CoA:malate CoA-transferase (EC 2.8.3.-), encoded by Dfer_2736 or Dfer_2911.
- H(+) + NADH(2-) + acetoacetyl-CoA(4-) <=> (S)-3-hydroxybutanoyl-CoA(4-) + NAD(+) in the intracellular. (S)-3-Hydroxybutanoyl-CoA:NAD+ oxidoreductase (EC 1.1.1.157, 1.1.1.211, 1.1.1.35), encoded by Dfer_3526 or Dfer_1891 or Dfer_5650.
- H2O + crotonoyl-CoA(4-) <=> (S)-3-hydroxybutanoyl-CoA(4-) in the intracellular. (S)-3-Hydroxybutanoyl-CoA hydro-lyase (EC 4.2.1.-, 4.2.1.116, 4.2.1.17, 4.2.1.55), encoded by MetaCyc_GI24_4255_MONOMER or MetaCyc_GI24_4471_MONOMER.
- H(+) + NADH(2-) + (6R)-5,10-methylenetetrahydrofolate <=> 5-methyltetrahydrofolate(2-) + NAD(+) in the intracellular. 5-methyltetrahydrofolate:NAD+ oxidoreductase (EC 1.5.1.20), encoded by Dfer_2651 or MetaCyc_GI24_2658_MONOMER.
- H2O + cis-aconitate(3-) <=> isocitrate(3-) in the intracellular. isocitrate hydro-lyase (cis-aconitate-forming) (EC 4.2.1.3), encoded by Dfer_1208 or Dfer_1209.
- CO(2) + 2-oxoglutarate + NADPH <=> NADP(+) + isocitrate(3-) in the intracellular. Isocitrate:NADP+ oxidoreductase (decarboxylating) (EC 1.1.1.42), encoded by Dfer_3730.
- H(+) + malonyl-CoA(5-) + NADPH <=> CoA + 3-oxopropanoate + NADP(+) in the intracellular. 3-oxopropanoate:NADP+ oxidoreductase (CoA-malonylating) (EC 1.2.1.-, 1.2.1.18, 1.2.1.75), encoded by Dfer_5699.
- (6R)-5,10-methylenetetrahydrofolate + NADP(+) <=> (6R)-5,10-methenyltetrahydrofolate + NADPH in the intracellular. 5,10-methylenetetrahydrofolate:NADP+ oxidoreductase (EC 1.5.1.5), encoded by Dfer_1212 or MetaCyc_GI24_1218_MONOMER.
- H2O + (6R)-5,10-methenyltetrahydrofolate <=> H(+) + 10-formyltetrahydrofolate(2-) in the intracellular. 5,10-Methenyltetrahydrofolate 5-hydrolase (decyclizing) (EC 3.5.4.9, 6.3.4.3), encoded by Dfer_1212 or MetaCyc_GI24_1218_MONOMER.
- ATP + formate + (6S)-5,6,7,8-tetrahydrofolate <=> 10-formyltetrahydrofolate(2-) + ADP + phosphate in the intracellular. Formate:tetrahydrofolate ligase (ADP-forming) (EC 3.5.4.9, 6.3.4.3), encoded by Dfer_2482 or Dfer_3074 or MetaCyc_GI24_1218_MONOMER.
- H2O + cis-aconitate(3-) <=> citrate in the intracellular. citrate hydro-lyase (cis-aconitate-forming) (EC 4.2.1.3, 4.2.1.4), encoded by Dfer_1208 or Dfer_1209 or MetaCyc_GI24_1215_MONOMER or MetaCyc_GI24_1214_MONOMER.
- CoA + citrate + ATP <=> acetyl-CoA(4-) + oxaloacetate + ADP + phosphate in the intracellular. acetyl-CoA:oxaloacetate C-acetyltransferase [(pro-S)-carboxymethyl-forming, ADP-phosphorylating] (EC 2.3.3.8, 4.1.3.6), encoded by Dfer_0554.
- diphosphate(3-) + AMP + acetyl-CoA(4-) <=> CoA + acetate + ATP in the intracellular. Acetate:CoA ligase (AMP-forming) (EC 6.2.1.1), encoded by Dfer_4994 or MetaCyc_GI24_5036_MONOMER.
- acetyl phosphate(2-) + ADP <=> acetate + ATP in the intracellular. ATP:acetate phosphotransferase (EC 2.7.2.1, 2.7.2.15), no gene assigned.
- CoA + acetoacetyl-CoA(4-) <=> 2 acetyl-CoA(4-) in the intracellular. Acetyl-CoA:acetyl-CoA C-acetyltransferase (EC 2.3.1.16, 2.3.1.9), encoded by Dfer_2430.
- H(+) + malonyl-CoA(5-) + ADP + phosphate <=> acetyl-CoA(4-) + ATP + bicarbonate in the intracellular. Acetyl-CoA:carbon-dioxide ligase (ADP-forming) (EC 6.4.1.2), encoded by Dfer_3482 or Dfer_4148 or Dfer_4149 or Dfer_5619.
- H(+) + (S)-methylmalonyl-CoA(5-) + ADP + phosphate <=> ATP + bicarbonate + propionyl-CoA(4-) in the intracellular. Propanoyl-CoA:carbon-dioxide ligase (ADP-forming) (EC 6.4.1.3), encoded by Dfer_2974.
- H(+) + CO(2) + reduced ferredoxin + acetyl-CoA(4-) <=> CoA + oxidized ferredoxin + pyruvate in the intracellular. pyruvate:ferredoxin 2-oxidoreductase (CoA-acetylating) (EC 1.2.7.-, 1.2.7.1), encoded by Dfer_3509 or Dfer_3887 or Dfer_3995 or Dfer_5625.
- 2 H(+) + CO(2) + 2 reduced ferredoxin + succinyl-CoA(5-) <=> CoA + 2 oxidized ferredoxin + 2-oxoglutarate in the intracellular. 2-oxoglutarate:ferredoxin oxidoreductase (decarboxylating) (EC 1.2.7.3), encoded by Dfer_0455 or Dfer_3995 or Dfer_5752 or Dfer_5753.
- H2O + pyruvate + ATP <=> 2 H(+) + AMP + phosphoenolpyruvate + phosphate in the intracellular. ATP:pyruvate,water phosphotransferase (EC 2.7.9.2), encoded by Dfer_0644 or Dfer_3378 or MetaCyc_GI24_648_MONOMER.
- H(+) + oxaloacetate + phosphate <=> CO(2) + H2O + phosphoenolpyruvate in the intracellular. phosphate:oxaloacetate carboxy-lyase (adding phosphate;phosphoenolpyruvate-forming) (EC 4.1.1.31), encoded by Dfer_3929.
- CoA + acetyl phosphate(2-) <=> acetyl-CoA(4-) + phosphate in the intracellular. acetyl-CoA:phosphate acetyltransferase (EC 2.3.1.8), encoded by MetaCyc_GI24_249_MONOMER.
- succinyl-CoA(5-) <=> (R)-methylmalonyl-CoA(5-) in the intracellular. (R)-Methylmalonyl-CoA CoA-carbonylmutase (EC 5.4.99.2), encoded by Dfer_5804.
- (R)-methylmalonyl-CoA(5-) <=> (S)-methylmalonyl-CoA(5-) in the intracellular. Methylmalonyl-CoA epimerase (EC 5.1.99.1), encoded by Dfer_3197.